bin_101 (msysbio/microbetag): Nucleotide Metabolism
Organism: an organism or community that the file does not name
15 reactions and 7 genes.
The model file names no subsystems; reactions are grouped by the subsystem or pathway that their identifiers have in BiGG, VMH, KEGG or MetaCyc, so a group may be only a fragment of its pathway.

- AMP + Inorganic triphosphate <-> ADP + Diphosphate in the cytosol. Adenylate kinase (Inorganic triphosphate) (EC 2.7.4.3), encoded by c_000000001810_50.
- AMP + Inorganic triphosphate <-> ADP + Diphosphate in the cytosol. Adenylate kinase (Inorganic triphosphate), encoded by c_000000001810_50.
- ATP + CO2 + Ammonium -> ADP + Carbamoyl phosphate + 2 H+ in the cytosol. Carbamate kinase, encoded by c_000000007451_27.
- ATP + Ammonium + UTP -> ADP + CTP + 2 H+ + Phosphate in the cytosol. CTP synthase  NH3 (EC 6.3.4.2), encoded by c_000000005852_29.
- Deoxyuridine + Phosphate <-> 2-Deoxy-D-ribose 1-phosphate + Uracil in the cytosol. Deoxyuridine phosphorylase, encoded by c_000000005343_41.
- ATP + L-Glutamate + TRNA (Glu) -> AMP + L-Glutamyl-tRNA(Glu) + Diphosphate in the cytosol. Glutamyl-tRNA synthetase, encoded by c_000000005333_22.
- DITP(4-) + H2O -> DIMP C10H12N4O7P + Diphosphate + H+ in the cytosol. Nucleoside triphosphate pyrophosphorylase (ditp), encoded by c_000000001810_33.
- H2O + XTP -> Diphosphate + Xanthosine 5'-phosphate + H+ in the cytosol. Nucleoside triphosphate pyrophosphorylase (xtp), encoded by c_000000001810_33.
- DGTP + H2O -> DGMP + Diphosphate + H+ in the cytosol. Nucleoside triphosphate pyrophosphorylase (dgtp), encoded by c_000000001810_33.
- GTP + H2O -> GMP + Diphosphate + H+ in the cytosol. Nucleoside triphosphate pyrophosphorylase (gtp), encoded by c_000000001810_33.
- H2O + UTP -> Diphosphate + UMP + H+ in the cytosol. Nucleoside triphosphate pyrophosphorylase (utp), encoded by c_000000001810_33.
- H2O + ITP -> IMP + Diphosphate + H+ in the cytosol. Nucleoside triphosphate pyrophosphorylase (itp), encoded by c_000000001810_33.
- Cytidine + Phosphate <-> Cytosine + Alpha-D-Ribose 1-phosphate in the cytosol. Pyrimidine-nucleoside phosphorylase (cytosine), encoded by c_000000005343_41.
- Phosphate + Uridine -> Alpha-D-Ribose 1-phosphate + Uracil in the cytosol. Pyrimidine-nucleoside phosphorylase (uracil), encoded by c_000000005343_41.
- Cytidine + ITP -> CMP + IDP + H+ in the cytosol. ITP cytidine 5'-phosphotransferase, encoded by c_000000001810_87.